Citrate cycle (TCA cycle) in Bacteroides sp. CAG:1076 (metagenomic species pangenome msp_0390)
Subsystem of Gut microbiome atlas model msp_0390, a genome-scale metabolic model of Bacteroides sp. CAG:1076 (metagenomic species pangenome msp_0390). It holds 10 reactions.
The model file names no subsystems; reactions are grouped by the subsystem or pathway that their identifiers have in BiGG, VMH, KEGG or MetaCyc, so a group may be only a fragment of its pathway.

1. Oxalosuccinate:NADP+ oxidoreductase (decarboxylating), EC 1.1.1.42
   H+ + Oxalosuccinate => CO2 + 2-Oxoglutarate  (cytosol)

2. 2-oxoglutarate:ferredoxin oxidoreductase (decarboxylating), EC 1.2.7.3
   CoA + 2-Oxoglutarate + 2 Oxidizedferredoxin => CO2 + 2 H+ + Succinyl-CoA + 2 Reducedferredoxin  (cytosol)

3. (S)-malate:NAD+ oxidoreductase, EC 1.1.1.37
   NAD + L-Malate <=> NADH + Oxaloacetate + H+  (cytosol)

4. Pyruvate:carbon-dioxide ligase (ADP-forming), EC 6.4.1.1
   ATP + Pyruvate + H2CO3 <=> ADP + Phosphate + Oxaloacetate + H+  (cytosol)

5. Citrate oxaloacetate-lyase ((pro-3S)-CH2COO- -> acetyl-CoA), EC 2.3.3.1, 2.3.3.3, 4.1.3.7
   H2O + Acetyl-CoA + Oxaloacetate => CoA + H+ + Citrate  (cytosol)

6. citrate hydro-lyase, EC 4.2.1.3, 4.2.1.4
   Citrate <=> H2O + cis-Aconitate  (cytosol)

7. isocitrate hydro-lyase, EC 4.2.1.3
   Isocitrate <=> H2O + cis-Aconitate  (cytosol)

8. (S)-Malate hydro-lyase, EC 4.2.1.2
   L-Malate <=> H2O + Fumarate  (cytosol)

9. Succinate:ubiquinone oxidoreductase, EC 1.3.5.1
   Succinate + Q <=> Fumarate + QH2  (cytosol)

10. Isocitrate:NADP+ oxidoreductase (decarboxylating), EC 1.1.1.42
   NADPH + H+ + Oxalosuccinate => NADP + Isocitrate  (cytosol)